One subsystem of Bacillus methanolicus MGA3 (MSB4MCF/Microbial-Cell-Factories), a genome-scale metabolic model of Bacillus methanolicus MGA3: 9 reactions and 12 genes.
The model file names no subsystems; reactions are grouped by the subsystem or pathway that their identifiers have in BiGG, VMH, KEGG or MetaCyc, so a group may be only a fragment of its pathway.

- Glycine + NAD+ + 5,6,7,8-Tetrahydrofolate => CO2 + 5,10-Methylenetetrahydrofolate + NADH + Ammonium in the cytosol. Glycine Cleavage System (EC 1.4.4.2, 1.8.1.4, 2.1.2.10), encoded by BMMGA3_RS11110 and BMMGA3_RS11115 and BMMGA3_RS11120 and BMMGA3_RS13915. Rhea 27758, 27759; KEGG R01221; MetaNetX MNXR100330.
- 5,10-Methylenetetrahydrofolate + NADP+ <=> 5,10-Methenyltetrahydrofolate + NADPH in the cytosol. methylenetetrahydrofolate dehydrogenase (NADP) (EC 1.5.1.5), encoded by BMMGA3_RS10970. Rhea 22814, 22813; KEGG R01220; MetaNetX MNXR101749.
- H2O + 5,10-Methenyltetrahydrofolate <=> 10-Formyltetrahydrofolate + H+ in the cytosol. methenyltetrahydrofolate cyclohydrolase (EC 3.5.4.9), encoded by BMMGA3_RS10970. Rhea 23703, 23700; KEGG R01655; MetaNetX MNXR101748.
- 2 H+ + 5,10-Methylenetetrahydrofolate + NADPH => 5-Methyltetrahydrofolate + NADP+ in the cytosol. 5 10 methylenetetrahydrofolatereductase  NADPH (EC 1.5.1.20), encoded by NEED_CURATION. Rhea 19817, 19818; KEGG R01224; MetaNetX MNXR101752.
- Glycolaldehyde + H2O + NAD+ => Glycolate + 2 H+ + NADH in the cytosol. Glycolaldehyde dehydrogenase (EC 1.2.1.21), encoded by BMMGA3_RS08045. Rhea 20001, 20002; KEGG R01333; MetaNetX MNXR100060.
- Folate + NADPH <=> 7,8-Dihydrofolate + NADP+ in the cytosol. Folate reductase (EC 1.5.1.3), encoded by NEED_CURATION. Rhea 31105, 31104; KEGG R02236; MetaNetX MNXR97400.
- 2 Amino 4 hydroxy 6 hydroxymethyl 7 8 dihydropteridine + ATP => 2 Amino 4 hydroxy 6 hydroxymethyl 7 8 dihydropteridine diphosphate + AMP + H+ in the cytosol. 2-amino-4-hydroxy-6-hydroxymethyldihydropteridine diphosphokinase, encoded by BMMGA3_RS00445. MetaNetX MNXR100693.
- 2 Amino 4 hydroxy 6 hydroxymethyl 7 8 dihydropteridine diphosphate + 4-Aminobenzoate => Dihydropteroate + Diphosphate in the cytosol. Dihydropteroate synthase (EC 2.5.1.15), encoded by NEED_CURATION. Rhea 19951, 19950; KEGG R03067; MetaNetX MNXR97439.
- 2-Amino-4-hydroxy-6-(erythro-1,2,3-trihydroxypropyl)dihydropteridine triphosphate + 3 H2O <=> Dihydroneopterin + 2 H+ + 3 Phosphate in the cytosol. Alkaline phosphatase Dihydroneopterin (EC 3.1.3.1), encoded by BMMGA3_RS09475 and BMMGA3_RS01870 and BMMGA3_RS12495 and BMMGA3_RS07060. MetaNetX MNXR95665.

Subsystem: Folate Metabolism